Selenocompound metabolism in Borrelia crocidurae str. Achema
Subsystem of 1155096.3 (emmamglass/PATHGENN), a genome-scale metabolic model of Borrelia crocidurae str. Achema. It holds 4 reactions and 9 genes.
The model file names no subsystems; reactions are grouped by the subsystem or pathway that their identifiers have in BiGG, VMH, KEGG or MetaCyc, so a group may be only a fragment of its pathway.
Identifiers like fsi:Flexsi_0312 are KEGG genes, often of other species, which seem to stand in for this genome's matching genes.

- Selenate + ATP <=> PPi + Adenylylselenate in the cytosol. ATP:selenate adenylyltransferase (EC 2.7.7.4), encoded by fsi:Flexsi_0312 or aar:Acear_2132 or rpd:RPD_1153 or aol:S58_11700 or ahu:A6A40_03165.
- 3 NADPH + Selenite + 4 H+ <=> Selenide + 3 H2O + 3 NADP in the cytosol. Hydrogen selenide:NADP+ oxidoreductase (EC 1.8.1.-, 1.8.1.9), encoded by bcw:Q7M_522 or chy:CHY_0560 or bre:BRE_520.
- Methylselenic acid + 2 NADPH + 3 H+ <=> Methaneselenol + 2 H2O + 2 NADP in the cytosol. methaneselenol:NADP+ oxidoreductase (EC 1.8.1.9), encoded by bcw:Q7M_522 or chy:CHY_0560 or bre:BRE_520.
- Selenomethionine + H2O <=> Methaneselenol + NH3 + 2-Oxobutyrate in the cytosol. Selenomethionine methanethiol-lyase (deaminating) (EC 4.4.1.1, 4.4.1.11), encoded by cbi:CLJ_B0032.